BO (cumbof/muODE): sulfolactate degradation III
Organism: an organism or community that the file does not name
7 reactions and 3 genes.

1. L-Aspartate:2-oxoglutarate aminotransferase, EC 2.6.1.1, 2.6.1.57, 2.6.1.27
   2-Oxoglutarate + L-Aspartate <=> L-Glutamate + Oxaloacetate  (cytosol)
   Genes: CP012938_1_2358 or CP012938_1_3763 or CP012938_1_896

2. L-Phenylalanine:2-oxoglutarate aminotransferase, EC 2.6.1.1, 2.6.1.57, 2.6.1.27
   2-Oxoglutarate + L-Phenylalanine <=> L-Glutamate + Phenylpyruvate  (cytosol)
   Genes: CP012938_1_2358 or CP012938_1_3763 or CP012938_1_896

3. L-Tyrosine:2-oxoglutarate aminotransferase, EC 2.6.1.1, 2.6.1.57, 2.6.1.27
   2-Oxoglutarate + L-Tyrosine <=> L-Glutamate + p-hydroxyphenylpyruvate  (cytosol)
   Genes: CP012938_1_2358 or CP012938_1_3763 or CP012938_1_896

4. L-Cysteine:2-oxoglutarate aminotransferase, EC 2.6.1.1, 2.6.1.57, 2.6.1.27
   2-Oxoglutarate + L-Cysteine <=> L-Glutamate + Mercaptopyruvate  (cytosol)
   Genes: CP012938_1_2358 or CP012938_1_3763 or CP012938_1_896

5. L-Cysteate:2-oxoglutarate aminotransferase, EC 2.6.1.1, 2.6.1.57, 2.6.1.27
   2-Oxoglutarate + L-Cysteate <=> L-Glutamate + 3-Sulfopyruvate  (cytosol)
   Genes: CP012938_1_2358 or CP012938_1_3763 or CP012938_1_896

6. 3-Sulfino-L-alanine:2-oxoglutarate aminotransferase, EC 2.6.1.1, 2.6.1.57, 2.6.1.27
   2-Oxoglutarate + 3-Sulfinoalanine <=> L-Glutamate + 3-Sulfinopyruvate  (cytosol)
   Genes: CP012938_1_2358 or CP012938_1_3763 or CP012938_1_896

7. L-erythro-4-Hydroxyglutamate:2-oxoglutarate aminotransferase, EC 2.6.1.1, 2.6.1.57, 2.6.1.27
   2-Oxoglutarate + (2S,4R)-2-amino-4-hydroxypentanedioate <=> L-Glutamate + (2R)-2-hydroxy-4-oxopentanedioate  (cytosol)
   Genes: CP012938_1_2358 or CP012938_1_3763 or CP012938_1_896

Genes: CP012938_1_2358, CP012938_1_3763, CP012938_1_896